A KEGG organism pathway
Organism: Methanosarcina siciliae T4/M (Prokaryotes > Archaea > Methanobacteriota > Methanosarcina)
Genes are placed on KEGG's reference pathway by orthology. The organism may not use every step.

Reactions:
* L-Leucine <=> 4-Methyl-2-oxopentanoate. L-Leucine + 2-Oxoglutarate <=> 4-Methyl-2-oxopentanoate + L-Glutamate (R01090, EC 2.6.1.42). Catalysed by branched-chain amino acid aminotransferase: MSSIT_3630.
* 4-Methyl-2-oxopentanoate => 3-Methylbutanoyl-CoA. 4-Methyl-2-oxopentanoate + CoA + 2 Oxidized ferredoxin <=> 3-Methylbutanoyl-CoA + CO2 + 2 Reduced ferredoxin + H+ (R08566, EC 1.2.7.7). Catalysed by 2-oxoisovalerate ferredoxin oxidoreductase alpha subunit: MSSIT_1430; 2-oxoisovalerate ferredoxin oxidoreductase beta subunit: MSSIT_1431; 2-oxoisovalerate ferredoxin oxidoreductase delta subunit: MSSIT_1429.
* Acetyl-CoA <=> Acetoacetyl-CoA. 2 Acetyl-CoA <=> CoA + Acetoacetyl-CoA (R00238, EC 2.3.1.9). Catalysed by acetyl-CoA C-acetyltransferase: MSSIT_3384.
* Acetyl-CoA + Acetoacetyl-CoA => (S)-3-Hydroxy-3-methylglutaryl-CoA. (S)-3-Hydroxy-3-methylglutaryl-CoA + CoA <=> Acetyl-CoA + H2O + Acetoacetyl-CoA (R01978, EC 2.3.3.10). Catalysed by hydroxymethylglutaryl-CoA synthase: MSSIT_3383.
* L-Valine <=> 3-Methyl-2-oxobutanoic acid. L-Valine + 2-Oxoglutarate <=> 3-Methyl-2-oxobutanoic acid + L-Glutamate (R01214, EC 2.6.1.42). Catalysed by branched-chain amino acid aminotransferase: MSSIT_3630.
* 3-Methyl-2-oxobutanoic acid => 2-Methylpropanoyl-CoA. 3-Methyl-2-oxobutanoic acid + CoA + 2 Oxidized ferredoxin <=> 2-Methylpropanoyl-CoA + CO2 + 2 Reduced ferredoxin + H+ (R07160, EC 1.2.7.7). Catalysed by 2-oxoisovalerate ferredoxin oxidoreductase alpha subunit: MSSIT_1430; 2-oxoisovalerate ferredoxin oxidoreductase beta subunit: MSSIT_1431; 2-oxoisovalerate ferredoxin oxidoreductase delta subunit: MSSIT_1429.
* (S)-3-Methyl-2-oxopentanoic acid => (S)-2-Methylbutanoyl-CoA. (S)-3-Methyl-2-oxopentanoic acid + CoA + 2 Oxidized ferredoxin <=> (S)-2-Methylbutanoyl-CoA + CO2 + 2 Reduced ferredoxin + H+ (R08567, EC 1.2.7.7). Catalysed by 2-oxoisovalerate ferredoxin oxidoreductase alpha subunit: MSSIT_1430; 2-oxoisovalerate ferredoxin oxidoreductase beta subunit: MSSIT_1431; 2-oxoisovalerate ferredoxin oxidoreductase delta subunit: MSSIT_1429.
* L-Isoleucine <=> (S)-3-Methyl-2-oxopentanoic acid. L-Isoleucine + 2-Oxoglutarate <=> (S)-3-Methyl-2-oxopentanoic acid + L-Glutamate (R02199, EC 2.6.1.42). Catalysed by branched-chain amino acid aminotransferase: MSSIT_3630.

This pathway is Valine, leucine and isoleucine degradation - Methanosarcina siciliae T4/M.
KEGG pathway msw00280
Class: Metabolism > Amino acid metabolism
